Cardiolipin Biosynthesis CL(12:0/a-15:0/i-17:0/i-21:0) (SMP0266717)

Organism: Mus musculus
Category: Metabolite Pathway / Metabolic

Description
Cardiolipin (CL) is an important component of the inner mitochondrial membrane where it constitutes about 20% of the total lipid composition. It is essential for the optimal function of numerous enzymes that are involved in mitochondrial energy metabolism (Wikipedia). Cardiolipin biosynthesis occurs mainly in the mitochondria, but there also exists an alternative synthesis route for CDP-diacylglycerol that takes place in the endoplasmic reticulum. This second route may supplement this pathway. All membrane-localized enzymes are coloured dark green in the image. First, dihydroxyacetone phosphate (or glycerone phosphate) from glycolysis is used by the cytosolic enzyme glycerol-3-phosphate dehydrogenase [NAD(+)] to synthesize sn-glycerol 3-phosphate. Second, the mitochondrial outer membrane enzyme glycerol-3-phosphate acyltransferase esterifies an acyl-group to the sn-1 position of sn-glycerol 3-phosphate to form 1-acyl-sn-glycerol 3-phosphate (lysophosphatidic acid or LPA). Third, the enzyme 1-acyl-sn-glycerol-3-phosphate acyltransferase converts LPA into phosphatidic acid (PA or 1,2-diacyl-sn-glycerol 3-phosphate) by esterifying an acyl-group to the sn-2 position of the glycerol backbone. PA is then transferred to the inner mitochondrial membrane to continue cardiolipin synthesis. Fourth, magnesium-dependent phosphatidate cytidylyltransferase catalyzes the conversion of PA into CDP-diacylglycerol. Fifth, CDP-diacylglycerol--glycerol-3-phosphate 3-phosphatidyltransferase synthesizes phosphatidylglycerophosphate (PGP). Sixth, phosphatidylglycerophosphatase and protein-tyrosine phosphatase dephosphorylates PGP to form phosphatidylglycerol (PG). Last, cardiolipin synthase catalyzes the synthesis of cardiolipin by transferring a phosphatidyl group from a second CDP-diacylglycerol to PG. It requires a divalent metal cation cofactor.

References
PMID 3027100, PMID 3755721, PMID 3015943, PMID 1721057, PMID 16682971, PMID 16141072